lane121s003980_megahit (franciscozorrilla/soil_auxo): Cell Envelope Biosynthesis, Cellulose Metabolism
Organism: an organism or community that the file does not name
3 reactions.
The model file names no subsystems; reactions are grouped by the subsystem or pathway that their identifiers have in BiGG, VMH, KEGG or MetaCyc, so a group may be only a fragment of its pathway.

1. Cellulose synthase  UDP forming (CELLS)
   H2O [cytosol] + 4 UDPglucose [cytosol] -> Cellulose (n=4 repeating units) [periplasm] + 4 H+ [cytosol] + 4 UDP [cytosol]

2. Endo 1 4 D glucanase cellolose (CELASEpp)
   Cellulose (n=4 repeating units) + H2O -> 2 Cellobiose  (periplasm)

3. Beta glucosidase  periplasmic (BGLApp)
   Cellobiose + H2O -> 2 D-Glucose  (periplasm)